2702.148 (emmamglass/bacterialvaginosis_interactions): Alanine, aspartate and glutamate metabolism
Organism: Gardnerella vaginalis
12 reactions and 18 genes.
The model file names no subsystems; reactions are grouped by the subsystem or pathway that their identifiers have in BiGG, VMH, KEGG or MetaCyc, so a group may be only a fragment of its pathway.
The model names genes by KEGG entries, such as gva:HMPREF0424_0675. These are probably homologs, not this organism's own genes.

reaction | equation | compartment | EC | gene rule | PMID
rxn27716_c: 2-(Nomega-L-arginino)succinate arginine-lyase (fumarate-forming) | L-Argininosuccinate <-> L-Arginine + Fumarate | cytosol | 4.3.2.1 | gva:HMPREF0424_0675 or cbol:CGC65_22565 | -
rxn27889_c: GOGAT | NADP + 2 L-Glutamate <-> NADPH + 2-Oxoglutarate + L-Glutamine + H+ | cytosol | 1.4.1.13 | mcg:GL4_3123 or dms:E8L03_11935 | -
rxn27887_c: Glutamate Dehydrogenase 2 | H2O + NADP + L-Glutamate <-> NADPH + NH3 + 2-Oxoglutarate + H+ | cytosol | 1.4.1.3, 1.4.1.4 | mcg:GL4_3123 or dms:E8L03_11935 | -
rxn38029_c: ALT | 2-Oxoglutarate + L-Alanine <-> Pyruvate + L-Glutamate | cytosol | 2.6.1.2 | gva:HMPREF0424_0819 or gva:HMPREF0424_1311 | -
rxn19836_c: Glutamate-Ammonia Ligase | ATP + NH3 + L-Glutamate -> ADP + Phosphate + L-Glutamine + H+ | cytosol | 6.3.1.2 | gva:HMPREF0424_1112 or gva:HMPREF0424_1140 | -
rxn30680_c: GLUN | H2O + L-Glutamine -> NH3 + L-Glutamate | cytosol | 3.5.1.2, 3.5.1.38, 6.3.5.4 | gva:HMPREF0424_0917 or gva:HMPREF0424_0918 or haxi:HAALTHF_04080n | -
rxn32371_c: Glucosamine--Fructose-6-Phosphate Aminotransferase (Isomerizing) | L-Glutamine + D-fructose-6-phosphate <-> L-Glutamate + D-Glucosamine phosphate | cytosol | 2.6.1.16 | gva:HMPREF0424_1065 | -
rxn30355_c: 2-oxoglutarate-glutamate aminotransferase | 2-Oxoglutarate + L-Aspartate <-> L-Glutamate + Oxaloacetate | cytosol | 2.6.1.1 | gva:HMPREF0424_1220 | -
rxn38046_c: AS | H2O + ATP + L-Aspartate + L-Glutamine -> PPi + AMP + L-Glutamate + 2 H+ + L-Asparagine | cytosol | 6.3.5.4 | gva:HMPREF0424_0474 or mear:Mpt1_c03330 | -
rxn30618_c: ASNN | L-Asparagine + H2O -> NH3 + L-Aspartate | cytosol | 3.5.1.1, 3.5.1.38 | frc:KX01_641 | -
rxn00348_c: Aspartate Racemase | L-Aspartate <-> D-Aspartate | cytosol | 5.1.1.13 | gva:HMPREF0424_0465 | -
rxn27717_c: ARGSS | Citrulline + ATP + L-Aspartate -> PPi + AMP + 2 H+ + L-Argininosuccinate | cytosol | 6.3.4.5 | gva:HMPREF0424_0674 | -

Genes: gva:HMPREF0424_0675, cbol:CGC65_22565, mcg:GL4_3123, dms:E8L03_11935, gva:HMPREF0424_0465, gva:HMPREF0424_1112, gva:HMPREF0424_1140, gva:HMPREF0424_0819, gva:HMPREF0424_1311, gva:HMPREF0424_0917, gva:HMPREF0424_0918, haxi:HAALTHF_04080n, frc:KX01_641, gva:HMPREF0424_1065, gva:HMPREF0424_1220, gva:HMPREF0424_0674, gva:HMPREF0424_0474, mear:Mpt1_c03330